AGORA2 Streptococcus sanguinis ATCC 29667: Methionine and cysteine metabolism
Organism: Streptococcus sanguinis ATCC 29667
26 reactions and 34 genes.

- O-Acetyl-L-homoserine + Reduced thioredoxin + thiosulfate(2-) <-> Acetate + H+ + L-homocysteine + Sulfite + Oxidized thioredoxin in the cytosol. O-Acetyl-L-homoserine acetate-lyase (EC 2.5.1.49), encoded by WP_002925278.1 or HMPREF8573_RS06780.
- O-Acetyl-L-serine + Reduced thioredoxin + thiosulfate(2-) <-> Acetate + L-cysteine + H+ + Sulfite + Oxidized thioredoxin in the cytosol. cysteine synthase (Thiosulfate) (EC 2.5.1.47), encoded by HMPREF8573_RS00100.
- L-cysteine + H2O -> Hydrogen sulfide + Ammonium + Pyruvate in the cytosol. Cysteine Desulfhydrase (EC 4.4.1.1), encoded by HMPREF8573_RS09540.
- O-Acetyl-L-homoserine + Hydrogen sulfide -> Acetate + H+ + L-homocysteine in the cytosol. O-acetylhomoserine (thiol)-lyase (EC 2.5.1.49), encoded by 997356.4.963.peg.
- S-Adenosyl-L-homocysteine + H2O <-> Adenosine + L-homocysteine in the cytosol. Adenosylhomocysteinase (EC 3.3.1.1), encoded by HMPREF8573_RS05440 or WP_002925676.1 or WP_002925633.1.
- L-homocysteine + L-serine -> L-cystathionine + H2O in the cytosol. Cystathionine Beta-Synthase (EC 4.2.1.22), encoded by 997356.4.2158_5.peg.
- L-cystathionine + H2O -> L-homocysteine + Ammonium + Pyruvate in the cytosol. cystathionine b-lyase (EC 4.4.1.8), encoded by 997356.4.406_18.peg.
- S-Adenosyl-L-methionine + L-homocysteine -> S-Adenosyl-L-homocysteine + H+ + L-methionine in the cytosol. homocysteine S-methyltransferase (EC 2.1.1.10), encoded by 997356.4.733.peg.
- 5 Methyltetrahydropteroyltri L glutamate + S-Adenosyl-L-homocysteine + H+ <-> S-Adenosyl-L-methionine + Tetrahydropteroyltri L glutamate in the cytosol. Methyltransferase (EC 2.1.1.-), encoded by WP_032908198.1 or HMPREF8573_RS07045 or HMPREF8573_RS00695.
- 3 S-Adenosyl-L-methionine <-> 3 5-Methylthioadenosine + 4 H+ + Nicotianamine in the cytosol. S-adenosyl-L-methionine:S-adenosyl-L-methionine 3-amino-3-carboxypropyltransferase, encoded by HMPREF8573_RS00100.
- S-Adenosyl-L-homocysteine + H2O <-> Adenine + S-Ribosyl-L-homocysteine in the cytosol. S-adenosylhomocysteine nucleosidase reversible (EC 3.2.2.9), encoded by HMPREF8573_RS10705 and HMPREF8573_RS10705.
- S-Ribosyl-L-homocysteine -> 4,5-dihydroxy-2,3-pentanedione + L-homocysteine in the cytosol. S-ribosylhomocysteine cleavage enzyme (EC 4.4.1.21), encoded by DQM63_RS08905 [WP_002893508.1] or HMPREF8573_RS00170.
- L-homocysteine + S-Methyl-L-methionine -> H+ + 2 L-methionine in the cytosol. Homocysteine Methyltransferase (EC 2.1.1.10), encoded by WP_002924831.1 or HMPREF8573_RS07870.
- ATP + H2O + L-methionine -> S-Adenosyl-L-methionine + phosphate + Diphosphate in the cytosol. Methionine Adenosyltransferase (EC 2.5.1.6), no gene assigned.
- L-Methionine Sulfoxide + Reduced thioredoxin <-> H2O + L-methionine + Oxidized thioredoxin in the cytosol. L-methionine-S-oxide reductase, reversible (EC 1.8.4.13, 1.8.4.14), encoded by HMPREF8573_RS07960 or HMPREF8573_RS00935.
- 5 Methyltetrahydropteroyltri L glutamate + L-homocysteine -> L-methionine + Tetrahydropteroyltri L glutamate in the cytosol. 5 methyltetrahydropteroyltriglutamate homocysteine S methyltransferase (EC 2.1.1.14), encoded by 997356.4.2034_18.peg.
- 3-Sulfolactate <-> H+ + Pyruvate + Sulfite in the cytosol. 3-sulfolactate bisulfite-lyase, encoded by HMPREF8573_RS07220 or gloA [WP_002895748.1].
- L-cysteine + O-Succinyl-L-homoserine <-> L-cystathionine + H+ + Succinate in the cytosol. O-succinylhomoserine lyase reversible (EC 4.2.99.9), encoded by HMPREF8573_RS11110 or WP_032908097.1.
- O-Acetyl-L-serine + Hydrogen sulfide -> Acetate + L-cysteine + H+ in the cytosol. cysteine synthase (EC 2.5.1.47), encoded by 997356.4.2158_5.peg.
- O-Acetyl-L-homoserine + L-cysteine -> Acetate + L-cystathionine + H+ in the cytosol. O-Acetyl-L-homoserine succinate-lyase (adding cysteine) (EC 2.5.1.48), encoded by 997356.4.90.peg.
- Hydrogen sulfide + O-Succinyl-L-homoserine -> H+ + L-homocysteine + Succinate in the cytosol. O-succinylhomoserine lyase (H2S), irreversible (EC 4.2.99.9), encoded by HMPREF8573_RS06780.
- L-homoserine + Succinyl-CoA -> CoA + O-Succinyl-L-homoserine in the cytosol. homoserine O-succinyltransferase (EC 2.3.1.46), encoded by 997356.4.425.peg.
- H2O + O-Succinyl-L-homoserine -> 2-Oxobutanoate + H+ + Ammonium + Succinate in the cytosol. O-succinylhomoserine lyase (elimination), encoded by HMPREF8573_RS11110 or WP_032908097.1.
- 3-Mercaptolactate + NAD+ <-> H+ + 3-mercaptopyruvate + NADH in the cytosol. 3-Mercaptolactate:NAD+ Oxidoreductase (EC 1.1.1.27), encoded by HMPREF8573_RS08475 or DQM63_RS05915 [WP_002895436.1].
- Acetyl-CoA + L-serine -> O-Acetyl-L-serine + CoA in the cytosol. Serine acetyltransferase (EC 2.3.1.30), encoded by 997356.4.1460_1.peg or 997356.4.1584_3.peg.
- L-serine -> Ammonium + Pyruvate in the cytosol. L-Serine Ammonia-Lyase Ec:4.3.1.17, encoded by HMPREF8573_RS02260 and HMPREF8573_RS02255.

Genes: WP_032908198.1, HMPREF8573_RS07045, HMPREF8573_RS00695, HMPREF8573_RS05440, WP_002925676.1, WP_002925633.1, HMPREF8573_RS10705, 997356.4.963.peg, WP_002925278.1, HMPREF8573_RS06780, HMPREF8573_RS00100, HMPREF8573_RS09540, 997356.4.2158_5.peg, 997356.4.406_18.peg, 997356.4.733.peg, WP_002924831.1, HMPREF8573_RS07870, 997356.4.425.peg, HMPREF8573_RS08475, DQM63_RS05915, 997356.4.90.peg, HMPREF8573_RS07960, HMPREF8573_RS00935, 997356.4.2034_18.peg, DQM63_RS08905, HMPREF8573_RS00170, 997356.4.1460_1.peg, 997356.4.1584_3.peg, HMPREF8573_RS11110, WP_032908097.1, HMPREF8573_RS07220, gloA, HMPREF8573_RS02260, HMPREF8573_RS02255